# De Novo Triacylglycerol Biosynthesis TG(22:2(13Z,16Z)/14:0/20:4(8Z,11Z,14Z,17Z)) (SMP0024980, PW025855)

Organism: Homo sapiens
Category: Metabolic

## Summary
A triglyceride (TG, triacylglycerol, TAG, or triacylglyceride) is an ester derived from glycerol and three fatty acids. Triglycerides are the main constituents of body fat in humans and other animals, as well as vegetable fat. They are also present in the blood to enable the bidirectional transference of adipose fat and blood glucose from the liver, and are a major component of human skin oils. (Wikipedia) De novo biosynthesis of triglycerides is also known as the phosphatidic acid pathway, and it is mainly associated with the liver and adipose tissue. All membrane-localized enzymes are coloured dark green in the image. First, dihydroxyacetone phosphate (or glycerone phosphate) from glycolysis is used by the cytosolic enzyme glycerol-3-phosphate dehydrogenase [NAD(+)] to synthesize sn-glycerol 3-phosphate. Second, the mitochondrial outer membrane enzyme glycerol-3-phosphate acyltransferase esterifies an acyl-group to the sn-1 position of sn-glycerol 3-phosphate to form 1-acyl-sn-glycerol 3-phosphate (lysophosphatidic acid or LPA). The next three steps are localized to the endoplasmic reticulum membrane. The enzyme 1-acyl-sn-glycerol-3-phosphate acyltransferase converts LPA into phosphatidic acid (1,2-diacyl-sn-glycerol 3-phosphate) by esterifying an acyl-group to the sn-2 position of the glycerol backbone. Next, magnesium-dependent phosphatidate phosphatase catalyzes the conversion of phosphatidic acid into diacylglycerol. Last, the enzyme diacylglycerol O-acyltransferase synthesizes triacylglycerol from diacylglycerol and a fatty acyl-CoA.

## Reactions
1. NADH + Dihydroxyacetone phosphate + Hydrogen Ion => NAD + Glycerol 3-phosphate; enzyme: Glycerol-3-phosphate dehydrogenase [NAD(+)], cytoplasmic (GPD1)
2. Docosadienoyl-CoA + Glycerol 3-phosphate => Coenzyme A + LPA(22:2(13Z,16Z)/0:0); enzyme: Glycerol-3-phosphate acyltransferase 1, mitochondrial (GPAM)
3. LPA(22:2(13Z,16Z)/0:0) + Tetradecanoyl-CoA => Coenzyme A + PA(22:2(13Z,16Z)/14:0); enzyme: 1-acyl-sn-glycerol-3-phosphate acyltransferase alpha (AGPAT1)
4. PA(22:2(13Z,16Z)/14:0) + Water => DG(22:2(13Z,16Z)/14:0/0:0) + Phosphate; enzyme: Phosphatidate phosphatase LPIN1 (LPIN1)
5. DG(22:2(13Z,16Z)/14:0/0:0) + Eicosatetraenoyl-CoA => Coenzyme A + TG(22:2(13Z,16Z)/14:0/20:4(8Z,11Z,14Z,17Z)); enzyme: Diacylglycerol O-acyltransferase 1 (DGAT1)

## Linked pathways
Glycolysis via Dihydroxyacetone phosphate

## Proteins
Glycerol-3-phosphate acyltransferase 1, mitochondrial (GPAM, Q9HCL2); Glycerol-3-phosphate dehydrogenase [NAD(+)], cytoplasmic (GPD1, P21695); 1-acyl-sn-glycerol-3-phosphate acyltransferase alpha (AGPAT1, Q99943); Diacylglycerol O-acyltransferase 1 (DGAT1, O75907); Phosphatidate phosphatase LPIN1 (LPIN1, Q14693)

## Metabolites
Coenzyme A; DG(22:2(13Z,16Z)/14:0/0:0); Dihydroxyacetone phosphate; Docosadienoyl-CoA; Eicosatetraenoyl-CoA; Glycerol 3-phosphate; Hydrogen Ion; LPA(22:2(13Z,16Z)/0:0); NAD; NADH; PA(22:2(13Z,16Z)/14:0); Phosphate; TG(22:2(13Z,16Z)/14:0/20:4(8Z,11Z,14Z,17Z)); Tetradecanoyl-CoA; Water

## References
PMID 18238778, PMID 21873652, PMID 16214399, PMID 8944226, PMID 24549054, PMID 7772607, PMID 14702039, PMID 17974005